# Glycerolipid metabolism - Rhodococcus sp. RCBS9
KEGG pathway rhrc00561
Organism: Rhodococcus sp. RCBS9 (Prokaryotes > Bacteria > Actinomycetota > Rhodococcus)
Derived from the reference map by orthology, which does not show that the pathway is active here.
Only part of this genome's gene assignments is listed here.
Class: Metabolism > Lipid metabolism

Reactions
* Glycerol => sn-Glycerol 3-phosphate. ATP + Glycerol <=> ADP + sn-Glycerol 3-phosphate (R00847, EC 2.7.1.30). Catalysed by glycerol kinase: glpK (P0M12_05090), glpK (P0M12_22690).
